One subsystem of Path2Models BMID000000140269, a genome-scale metabolic model of Pongo abelii: 101 reactions and 170 genes.
The model assigns no subsystems; reactions are grouped by the KEGG pathway of their KEGG reaction, so a group may be only a fragment of its pathway. Arrows are two-way because the pipeline did not curate directions.

- pyruvate + ATP ⇌ H(+) + ADP + phosphoenolpyruvate in the intracellular. ATP:pyruvate 2-O-phosphotransferase (EC 2.7.1.40), encoded by PKM or PKLR or LOC103892831 or NME2 or NME4 or NME7 or NME7 or NME5 or NME6. KEGG R00200.
- H(+) + pyruvate + GTP ⇌ H(+) + GDP(2-) + phosphoenolpyruvate in the intracellular. GTP:pyruvate 2-O-phosphotransferase (EC 2.7.1.40), encoded by PKM or PKLR or LOC103892831 or NME2 or NME4 or NME7 or NME7 or NME5 or NME6. KEGG R00430.
- thioredoxin + GDP(2-) ⇌ thioredoxin disulfide + H2O + dGDP in the intracellular. 2'-Deoxyguanosine 5'-diphosphate:oxidized-thioredoxin 2'-oxidoreductase (EC 1.17.4.1), encoded by RRM2B or RRM1 or RRM2. KEGG R02019.
- dGDP + ADP ⇌ ATP + dGMP(2-) in the intracellular. ATP:dGMP phosphotransferase (EC 2.7.4.12, 2.7.4.8), encoded by GUK1. KEGG R02090.
- H2O + dGMP(2-) ⇌ 2'-deoxyguanosine + phosphate in the intracellular. 2'-Deoxyguanosine 5'-monophosphate phosphohydrolase (EC 3.1.3.2, 3.1.3.31, 3.1.3.5, 3.1.3.6, 3.6.1.11), encoded by NT5C2 or NT5M or NT5C3A or NT5C3B or NT5C or NT5C1A or NT5C1B or NT5E or DGUOK. KEGG R01968.
- guanine + 2-deoxy-alpha-D-ribose 1-phosphate(2-) ⇌ 2'-deoxyguanosine + phosphate in the intracellular. Deoxyguanosine:orthophosphate ribosyltransferase (EC 2.4.2.1, 2.4.2.4), encoded by 100454110. KEGG R01969.
- H(+) + dGMP(2-) + ADP ⇌ ATP + 2'-deoxyguanosine in the intracellular. ATP:deoxyguanosine 5'-phosphotransferase (EC 2.7.1.113, 2.7.1.74), encoded by DGUOK or NT5C2 or NT5M or NT5C3A or NT5C3B or NT5C or NT5C1A or NT5C1B or NT5E. KEGG R01967.
- H2O + dGTP(3-) ⇌ H(+) + diphosphate(3-) + dGMP(2-) in the intracellular. 2'-Deoxyguanosine 5'-triphosphate diphosphohydrolase (EC 3.5.4.25, 3.6.1.-, 3.6.1.19, 3.6.1.23, 3.6.1.55, 3.6.1.56), encoded by ITPA. KEGG R01855.
- H2O + L-glutamine zwitterion + 5-phosphoribosyl diphosphate ⇌ diphosphate(3-) + 5-phosphonato-D-ribosylaminium(1-) + L-glutamate in the intracellular. 5-phosphoribosylamine:diphosphate phospho-alpha-D-ribosyltransferase (glutamate-amidating) (EC 2.4.2.14), encoded by PPAT. KEGG R01072.
- H2O + 5'-xanthylate(2-) + ATP + L-glutamine zwitterion ⇌ 2 H(+) + diphosphate(3-) + GMP(3-) + AMP + L-glutamate in the intracellular. Xanthosine-5'-phosphate:L-glutamine amido-ligase (AMP-forming) (EC 6.3.4.1, 6.3.5.2), encoded by GMPS. KEGG R01231.
- H2O + ATP + L-glutamine zwitterion + N(2)-formyl-N(1)-(5-phospho-D-ribosyl)glycinamide(2-) ⇌ H(+) + 2-(Formamido)-N1-(5-prime-phosphoribosyl)acetamidine + ADP + L-glutamate + phosphate in the intracellular. 5'-Phosphoribosylformylglycinamide:L-glutamine amido-ligase (ADP-forming) (EC 6.3.5.3), encoded by PFAS. KEGG R04463.
- H(+) + ATP + 2-(Formamido)-N1-(5-prime-phosphoribosyl)acetamidine ⇌ H(+) + 5-amino-1-(5-phosphonato-D-ribosyl)imidazol-3-ium + ADP + phosphate in the intracellular. 2-(Formamido)-N1-(5-phosphoribosyl)acetamidine cyclo-ligase (ADP-forming) (EC 6.3.3.1), encoded by GART. KEGG R04208.
- 2 H(+) + 5-amino-1-(5-phosphonato-D-ribosyl)imidazole-4-carboxylate ⇌ CO(2) + 5-amino-1-(5-phosphonato-D-ribosyl)imidazol-3-ium in the intracellular. 1-(5-phospho-D-ribosyl)-5-amino-4-imidazolecarboxylate carboxy-lyase (EC 4.1.1.21), encoded by PAICS. KEGG R04209.
- H(+) + 5-hydroxy-2-oxo-4-ureido-2,5-dihydro-1H-imidazole-5-carboxylate ⇌ CO(2) + Allantoin in the intracellular. 2-oxo-4-hydroxy-4-carboxy-5-ureidoimidazoline decarboxylase (EC 4.1.1.-, 4.1.1.n1), encoded by URAD. KEGG R06604, R06605.
- 2 H(+) + GMP(3-) + NADPH ⇌ IMP(2-) + NH4(+) + NADP(+) in the intracellular. inosine-5'-phosphate:NADP+ oxidoreductase (aminating) (EC 1.6.6.8, 1.7.1.7), encoded by GMPR. KEGG R01134.
- H(+) + IMP(2-) + L-aspartate(1-) + GTP ⇌ 2 H(+) + GDP(2-) + N(6)-(1,2-dicarboxylatoethyl)-AMP(4-) + phosphate in the intracellular. IMP:L-aspartate ligase (GDP-forming) (EC 6.3.4.4), encoded by ADSS1 or ADSS2. KEGG R01135.
- AMP + fumarate(2-) ⇌ N(6)-(1,2-dicarboxylatoethyl)-AMP(4-) in the intracellular. N6-(1,2-dicarboxyethyl)AMP AMP-lyase (fumarate-forming) (EC 4.3.2.2), encoded by ADSL. KEGG R01083.
- H2O + GDP(2-) ⇌ H(+) + GMP(3-) + phosphate in the intracellular. GDP phosphohydrolase (EC 3.6.1.42, 3.6.1.5, 3.6.1.6), encoded by ENTPD8 or ENTPD3 or ENTPD1 or ENTPD4 or ENTPD6 or ENTPD5 or CANT1. KEGG R00328.
- 2 H(+) + diphosphate(3-) + GMP(3-) + AMP ⇌ NH4(+) + 5'-xanthylate(2-) + ATP in the intracellular. Xanthosine-5'-phosphate:ammonia ligase (AMP-forming) (EC 6.3.4.1, 6.3.5.2), encoded by GMPS. KEGG R01230.
- H(+) + AMP + H2O ⇌ IMP(2-) + NH4(+) in the intracellular. AMP aminohydrolase (EC 3.5.4.17, 3.5.4.6), encoded by AMPD2 or AMPD1 or AMPD3. KEGG R00181.
- inosine + phosphate ⇌ IMP(2-) + H2O in the intracellular. Inosine 5'-monophosphate phosphohydrolase (EC 3.1.3.1, 3.1.3.31, 3.1.3.5), encoded by NT5C2 or NT5M or NT5C3A or NT5C3B or NT5C or NT5C1A or NT5C1B or NT5E. KEGG R01126.
- H2O + IDP ⇌ H(+) + IMP(2-) + phosphate in the intracellular. IDP phosphohydrolase (EC 3.1.3.2, 3.1.3.31, 3.6.1.15, 3.6.1.42, 3.6.1.5, 3.6.1.6, 3.6.1.9, 3.6.4.9), encoded by ENTPD8 or ENTPD3 or ENTPD1 or ENTPD4 or ENTPD6 or ENTPD5 or CANT1 or LOC100433503 or LOC100434247. KEGG R00961.
- H(+) + NADH(2-) + 5'-xanthylate(2-) ⇌ IMP(2-) + H2O + NAD(+) in the intracellular. IMP:NAD+ oxidoreductase (EC 1.1.1.205), encoded by LOC100442769 or IMPDH2. KEGG R01130.
- hypoxanthine + 5-phosphoribosyl diphosphate ⇌ diphosphate(3-) + IMP(2-) in the intracellular. IMP:diphosphate phospho-D-ribosyltransferase (EC 2.4.2.8), encoded by HPRT1. KEGG R01132.
- H2O + ITP(3-) ⇌ H(+) + diphosphate(3-) + IMP(2-) in the intracellular. Inosine 5'-triphosphate pyrophosphohydrolase (EC 3.6.1.-, 3.6.1.19, 3.6.1.8), encoded by ITPA. KEGG R00720.
- IMP(2-) + H2O ⇌ 5-formamido-1-(5-phospho-D-ribosyl)imidazole-4-carboxamide(2-) in the intracellular. IMP 1,2-hydrolase (decyclizing) (EC 2.1.2.3, 3.5.4.10), encoded by ATIC. KEGG R01127.
- 10-formyltetrahydrofolate(2-) + 5-amino-1-(5-phospho-D-ribosyl)imidazole-4-carboxamide(2-) ⇌ 5-formamido-1-(5-phospho-D-ribosyl)imidazole-4-carboxamide(2-) + (6S)-5,6,7,8-tetrahydrofolate in the intracellular. 10-Formyltetrahydrofolate:5'-phosphoribosyl-5-amino-4-imidazolecarboxamide formyltransferase (EC 2.1.2.3), encoded by ATIC or MTHFD1 or MTHFD1L or GART. KEGG R04560.
- ATP + 5-amino-1-(5-phospho-D-ribosyl)imidazole-4-carboxamide(2-) + formate ⇌ 5-formamido-1-(5-phospho-D-ribosyl)imidazole-4-carboxamide(2-) + ADP + phosphate in the intracellular. 5-formaminoimidazole-4-carboxamide-1-beta-D-ribofuranosyl 5'-monophosphate synthetase (EC 6.3.4.-), encoded by ATIC. KEGG R06975.
- H(+) + N(2)-formyl-N(1)-(5-phospho-D-ribosyl)glycinamide(2-) + (6S)-5,6,7,8-tetrahydrofolate ⇌ 10-formyltetrahydrofolate(2-) + N(1)-(5-phospho-D-ribosyl)glycinamide(1-) in the intracellular. 10-Formyltetrahydrofolate:5'-phosphoribosylglycinamide formyltransferase (EC 2.1.2.2), encoded by GART or MTHFD1 or ATIC or MTHFD1L. KEGG R04325.
- H(+) + N(1)-(5-phospho-D-ribosyl)glycinamide(1-) + ADP + phosphate ⇌ glycine + ATP + 5-phosphonato-D-ribosylaminium(1-) in the intracellular. 5-Phospho-D-ribosylamine:glycine ligase (ADP-forming) (EC 6.3.4.13), encoded by GART. KEGG R04144.
- hypoxanthine + D-ribose 5-phosphate ⇌ IMP(2-) + H2O in the intracellular. 5'-Inosinate phosphoribohydrolase (EC 3.2.2.12), encoded by HPRT1. KEGG R01128.
- ATP ⇌ diphosphate(3-) + 3',5'-cyclic AMP(1-) in the intracellular. ATP diphosphate-lyase (cyclizing; 3',5'-cyclic-AMP-forming) (EC 4.6.1.1), encoded by ADCY3 or ADCY7 or ADCY6 or ADCY2 or ADCY2 or ADCY9 or ADCY9 or ADCY1 or ADCY5 or ADCY10 or ADCY8 or ADCY4 or ADCY8. KEGG R00089.
- H2O + 3',5'-cyclic AMP(1-) ⇌ H(+) + AMP in the intracellular. adenosine 3',5'-phosphate 5'-nucleotidohydrolase (EC 3.1.4.17, 3.1.4.53), encoded by PDE1C or PDE1A or PDE7A or PDE1A or PDE11A or PDE4C or LOC100440902 or PDE10A or PDE2A or PDE3A or PDE8B or PDE7B or PDE1B or PDE8A or PDE4D or PDE3B or PDE4B. KEGG R00191.
- ATP + A 3'-phosphopolynucleotide ⇌ diphosphate(3-) + A 3'-phosphopolynucleotide in the intracellular. ATP:polynucleotide adenylyltransferase (EC 2.7.7.19, 2.7.7.48, 2.7.7.6), encoded by POLR1B or POLR2E or POLR1A or POLR2F or POLR3B or POLR3C or POLR2A or POLR3GL or POLR1H or POLR2C or POLR1C or POLR2D or POLR2J or POLR2B or POLR2I or POLR2G or POLR3A or POLR2H or POLR3G or POLR3D or POLR2K or POLR1E or POLR3F or LOC100457679 or POLR3E or POLR3K or POLR1F. KEGG R00435.
- A 3'-phosphopolynucleotide + phosphate ⇌ A 3'-phosphopolynucleotide + ADP in the intracellular. polyribonucleotide:phosphate adenylyltransferase (EC 2.7.7.8), encoded by PNPT1. KEGG R00437.
- A 3'-phosphopolynucleotide + phosphate ⇌ GDP(2-) + A 3'-phosphopolynucleotide in the intracellular. polyribonucleotide:phosphate guanylyltransferase (EC 2.7.7.8), encoded by PNPT1. KEGG R00439.
- A 3'-phosphopolynucleotide + GTP ⇌ diphosphate(3-) + A 3'-phosphopolynucleotide in the intracellular. GTP:RNA guanylyltransferase (DNA-directed) (EC 2.7.7.48, 2.7.7.6), encoded by POLR1B or POLR2E or POLR1A or POLR2F or POLR3B or POLR3C or POLR2A or POLR3GL or POLR1H or POLR2C or POLR1C or POLR2D or POLR2J or POLR2B or POLR2I or POLR2G or POLR3A or POLR2H or POLR3G or POLR3D or POLR2K or POLR1E or POLR3F or LOC100457679 or POLR3E or POLR3K or POLR1F. KEGG R00441.
- diphosphate(3-) + DNA ⇌ dATP + DNA in the intracellular. Deoxyadenosine 5'-triphosphate:DNA deoxynucleotidyltransferase (DNA-directed) (EC 2.7.7.7), encoded by POLE3 or POLA1 or POLA2 or PRIM2 or POLD3 or POLE4 or POLD1 or POLE or PRIM1 or POLD2 or POLD4 or POLE2 or POLG or REV3L or POLG2. KEGG R00375.
- ATP + dADP ⇌ dATP + ADP in the intracellular. ATP:dADP phosphotransferase (EC 2.7.4.6), encoded by LOC103892831 or NME2 or NME4 or NME7 or NME7 or NME5 or NME6 or PKM or PKLR. KEGG R01137.
- pyruvate + dATP ⇌ H(+) + dADP + phosphoenolpyruvate in the intracellular. dATP:pyruvate 2-O-phosphotransferase (EC 2.7.1.40), encoded by PKM or PKLR or LOC103892831 or NME2 or NME4 or NME7 or NME7 or NME5 or NME6. KEGG R01138.
- thioredoxin + ADP ⇌ thioredoxin disulfide + H2O + dADP in the intracellular. 2'-Deoxyadenosine 5'-diphosphate:oxidized-thioredoxin 2'-oxidoreductase (EC 1.17.4.1), encoded by RRM2B or RRM1 or RRM2. KEGG R02017.
- dADP + ADP ⇌ ATP + dAMP in the intracellular. ATP:dAMP phosphotransferase (EC 2.7.4.11, 2.7.4.3), encoded by AK1 or AK2 or AK4 or AK5 or AK7. KEGG R01547.
- H2O + dAMP ⇌ 2'-deoxyadenosine + phosphate in the intracellular. 2'-Deoxyadenosine 5'-monophosphate phosphohydrolase (EC 3.1.3.5), encoded by NT5C2 or NT5M or NT5C3A or NT5C3B or NT5C or NT5C1A or NT5C1B or NT5E. KEGG R02088.
- H(+) + H2O + 2'-deoxyadenosine ⇌ NH4(+) + 2'-deoxyinosine in the intracellular. Deoxyadenosine aminohydrolase (EC 3.5.4.17, 3.5.4.4), encoded by ADA. KEGG R02556.
- hypoxanthine + 2-deoxy-alpha-D-ribose 1-phosphate(2-) ⇌ phosphate + 2'-deoxyinosine in the intracellular. Deoxyinosine:orthophosphate ribosyltransferase (EC 2.4.2.1, 2.4.2.4), encoded by 100454110. KEGG R02748.
- H(+) + H2O + adenosine ⇌ NH4(+) + inosine in the intracellular. Adenosine aminohydrolase (EC 3.5.4.4), encoded by ADA. KEGG R01560.
- hypoxanthine + alpha-D-ribose 1-phosphate(2-) ⇌ inosine + phosphate in the intracellular. inosine:phosphate alpha-D-ribosyltransferase (EC 2.4.2.1, 2.4.2.15, 2.4.2.44), encoded by 100454110. KEGG R01863.
- H(+) + H2O + guanine ⇌ NH4(+) + 9H-xanthine in the intracellular. Guanine aminohydrolase (EC 3.5.4.3), encoded by GDA. KEGG R01676.
- hydrogen peroxide + 7,9-dihydro-1H-purine-2,6,8(3H)-trione ⇌ 9H-xanthine + H2O + dioxygen in the intracellular. Xanthine:oxygen oxidoreductase (EC 1.17.3.2), encoded by XDH. KEGG R02107.
- H2O + hypoxanthine + dioxygen ⇌ 9H-xanthine + hydrogen peroxide in the intracellular. Hypoxanthine:oxygen oxidoreductase (EC 1.17.1.4, 1.17.3.2, 1.2.3.11), encoded by XDH. KEGG R01769.
- 9H-xanthine + alpha-D-ribose 1-phosphate(2-) ⇌ xanthosine + phosphate in the intracellular. Xanthosine:orthophosphate ribosyltransferase (EC 2.4.2.-, 2.4.2.1), encoded by 100454110. KEGG R02297.
- H2O + 5'-xanthylate(2-) ⇌ xanthosine + phosphate in the intracellular. Xanthosine 5'-phosphate phosphohydrolase (EC 3.1.3.5), encoded by NT5C2 or NT5M or NT5C3A or NT5C3B or NT5C or NT5C1A or NT5C1B or NT5E. KEGG R02719.
- 9H-xanthine + 5-phosphoribosyl diphosphate ⇌ diphosphate(3-) + 5'-xanthylate(2-) in the intracellular. XMP:pyrophosphate phosphoribosyltransferase (EC 2.4.2.22, 2.4.2.8), encoded by HPRT1. KEGG R02142.
- adenine + 5-phosphoribosyl diphosphate ⇌ diphosphate(3-) + AMP in the intracellular. AMP:diphosphate phospho-D-ribosyltransferase (EC 2.4.2.7, 2.4.2.8), encoded by APRT. KEGG R00190.
- guanine + 5-phosphoribosyl diphosphate ⇌ diphosphate(3-) + GMP(3-) in the intracellular. GMP:diphosphate 5-phospho-alpha-D-ribosyltransferase (EC 2.4.2.22, 2.4.2.7, 2.4.2.8), encoded by HPRT1 or APRT. KEGG R01229.
- guanosine + phosphate ⇌ GMP(3-) + H2O in the intracellular. Guanosine 5'-monophosphate phosphohydrolase (EC 3.1.3.1, 3.1.3.2, 3.1.3.25, 3.1.3.31, 3.1.3.5, 3.1.3.6, 3.6.1.11), encoded by NT5C2 or NT5M or NT5C3A or NT5C3B or NT5C or NT5C1A or NT5C1B or NT5E. KEGG R01227.
- H(+) + GMP(3-) + ATP ⇌ GDP(2-) + ADP in the intracellular. ATP:GMP phosphotransferase (EC 2.7.4.8), encoded by GUK1. KEGG R00332.
- H(+) + guanosine 3',5'-bis(diphosphate) + H2O ⇌ diphosphate(3-) + GDP(2-) in the intracellular. guanosine-3',5'-bis(diphosphate) 3'-diphosphohydrolase (EC 3.1.7.2), encoded by HDDC3. KEGG R00336.
- H(+) + H2O + GTP ⇌ H(+) + GDP(2-) + phosphate in the intracellular. GTP phosphohydrolase (EC 3.6.1.15, 3.6.1.3, 3.6.1.5, 3.6.5.-, 3.6.5.1, 3.6.5.2, 3.6.5.3, 3.6.5.4, 3.6.5.5, 3.6.5.6, 3.6.5.n1), encoded by ENTPD8 or ENTPD3 or ENTPD1. KEGG R00335.
- H(+) + GTP + ADP ⇌ ATP + GDP(2-) in the intracellular. ATP:GDP phosphotransferase (EC 2.7.4.6, 2.7.4.8), encoded by LOC103892831 or NME2 or NME4 or NME7 or NME7 or NME5 or NME6 or PKM or PKLR. KEGG R00330.
- diphosphate(3-) + 3',5'-cyclic GMP(1-) ⇌ GTP in the intracellular. GTP diphosphate-lyase (cyclizing; 3',5'-cyclic-GMP-forming) (EC 4.6.1.1, 4.6.1.2), encoded by GUCY1A1 or GUCY1B1 or NPR2 or NPR1 or GUCY2D or LOC100445008 or GUCY1A2 or GUCY2F or GUCY2C or ADCY3 or ADCY7 or ADCY6 or ADCY2 or ADCY2 or ADCY9 or ADCY9 or ADCY1 or ADCY5 or ADCY10 or ADCY8 or ADCY4 or ADCY8. KEGG R00434.
- diphosphate(3-) + DNA ⇌ dGTP(3-) + DNA in the intracellular. Deoxyguanosine 5'-triphosphate:DNA deoxynucleotidyltransferase (DNA-directed) (EC 2.7.7.7), encoded by POLE3 or POLA1 or POLA2 or PRIM2 or POLD3 or POLE4 or POLD1 or POLE or PRIM1 or POLD2 or POLD4 or POLE2 or POLG or REV3L or POLG2. KEGG R00376.
- H(+) + ATP + dGDP ⇌ dGTP(3-) + ADP in the intracellular. ATP:dGDP phosphotransferase (EC 2.7.4.6), encoded by LOC103892831 or NME2 or NME4 or NME7 or NME7 or NME5 or NME6 or PKM or PKLR. KEGG R01857.
- pyruvate + dGTP(3-) ⇌ H(+) + dGDP + phosphoenolpyruvate in the intracellular. dGTP:pyruvate 2-O-phosphotransferase (EC 2.7.1.40), encoded by PKM or PKLR or LOC103892831 or NME2 or NME4 or NME7 or NME7 or NME5 or NME6. KEGG R01858.
- H(+) + ATP + sulfate ⇌ diphosphate(3-) + adenosine 5'-phosphosulfate in the intracellular. ATP:sulfate adenylyltransferase (EC 2.7.7.4), encoded by PAPSS2 or PAPSS1. KEGG R00529.
- H(+) + 3'-phosphoadenosine-5'-phosphosulfate + ADP ⇌ adenosine 5'-phosphosulfate + ATP in the intracellular. ATP:adenylylsulfate 3'-phosphotransferase (EC 2.7.1.25), encoded by PAPSS2 or PAPSS1 or BPNT2 or BPNT1. KEGG R00509.
- H2O + GTP ⇌ H(+) + diphosphate(3-) + GMP(3-) in the intracellular. GTP diphosphohydrolase (diphosphate-forming) (EC 3.5.4.25, 3.6.1.19, 3.6.1.55, 3.6.1.8, 3.6.1.9), encoded by ITPA. KEGG R00426.
- H2O + 3',5'-cyclic GMP(1-) ⇌ H(+) + GMP(3-) in the intracellular. Guanosine 3',5'-cyclic phosphate 5'-nucleotidohydrolase (EC 3.1.4.17, 3.1.4.35), encoded by PDE1C or PDE1A or PDE7A or PDE1A or PDE11A or PDE6A or PDE6H or PDE6D or PDE4C or LOC100440902 or PDE6C or PDE6G or PDE10A or PDE5A or PDE2A or PDE3A or PDE8B or PDE7B or PDE1B or PDE8A or PDE9A or PDE6B or PDE4D or PDE3B or PDE4B. KEGG R01234.
- 2 H(+) + GMP(3-) + GTP ⇌ P(1),P(4)-bis(5'-guanosyl) tetraphosphate(4-) + H2O in the intracellular. P1,P4-bis(5'-guanosyl)-tetraphosphate guanylylhydrolase (EC 3.6.1.17), encoded by NUDT2. KEGG R01232.
- H(+) + diphosphate(3-) + 5'-xanthylate(2-) ⇌ XTP(3-) + H2O in the intracellular. XTP pyrophosphohydrolase (EC 3.6.1.-, 3.6.1.19), encoded by ITPA. KEGG R02720.
- H2O + XppppX ⇌ H(+) + XTP(3-) + 5'-xanthylate(2-) in the intracellular. P1,P4-Bis(5'-nucleosyl)-tetraphosphate nucleotidohydrolase (EC 3.6.1.17), encoded by NUDT2. KEGG R02805.
- dITP + H2O ⇌ H(+) + diphosphate(3-) + dIMP in the intracellular. 2'-Deoxyinosine-5'-triphosphate pyrophosphohydrolase (EC 3.6.1.-, 3.6.1.19), encoded by ITPA. KEGG R03531.
- dIDP + H2O ⇌ dIMP + phosphate in the intracellular. dIDP + H2O <=> 2'-Deoxyinosine 5'-phosphate + Orthophosphate (EC 3.6.1.64), encoded by LOC100433503 or LOC100434247. KEGG R10235.
- 5-phosphoribosyl diphosphate + 5-amino-4-imidazolecarboxyamide ⇌ diphosphate(3-) + 5-amino-1-(5-phospho-D-ribosyl)imidazole-4-carboxamide(2-) in the intracellular. 1-(5'-Phosphoribosyl)-5-amino-4-imidazolecarboxamide:pyrophosphate phosphoribosyltransferase (EC 2.4.2.7), encoded by APRT. KEGG R04378.
- (2S)-2-[5-amino-1-(5-O-phosphonato-beta-D-ribosyl)imidazole-4-carboxamido]succinate ⇌ 5-amino-1-(5-phospho-D-ribosyl)imidazole-4-carboxamide(2-) + fumarate(2-) in the intracellular. 1-(5'-Phosphoribosyl)-5-amino-4-(N-succinocarboxamide)-imidazole AMP-lyase (EC 4.3.2.2), encoded by ADSL. KEGG R04559.
- H2O + hypoxanthine + NAD(+) ⇌ H(+) + NADH(2-) + 9H-xanthine in the intracellular. hypoxanthine:NAD+ oxidoreductase (EC 1.1.1.204, 1.17.1.4), encoded by XDH. KEGG R01768.
- H(+) + NADH(2-) + 7,9-dihydro-1H-purine-2,6,8(3H)-trione ⇌ 9H-xanthine + H2O + NAD(+) in the intracellular. xanthine:NAD+ oxidoreductase (EC 1.1.1.204, 1.17.1.4), encoded by XDH. KEGG R02103.
- adenine + 2-deoxy-alpha-D-ribose 1-phosphate(2-) ⇌ 2'-deoxyadenosine + phosphate in the intracellular. Deoxyadenosine:orthophosphate ribosyltransferase (EC 2.4.2.1, 2.4.2.4), encoded by 100454110. KEGG R02557.
- H(+) + dAMP + ADP ⇌ ATP + 2'-deoxyadenosine in the intracellular. ATP:deoxyadenosine 5'-phosphotransferase (EC 2.7.1.74, 2.7.1.76), encoded by NT5C2 or NT5M or NT5C3A or NT5C3B or NT5C or NT5C1A or NT5C1B or NT5E. KEGG R02089.
- H(+) + AMP + 5-phosphoribosyl diphosphate ⇌ ATP + D-ribose 5-phosphate in the intracellular. ATP:D-ribose-5-phosphate diphosphotransferase (EC 2.7.6.1), encoded by PRPS1 or PRPS2 or PRPS1L1. KEGG R01049.
- alpha-D-ribose 1-phosphate(2-) ⇌ D-ribose 5-phosphate in the intracellular. D-Ribose 1,5-phosphomutase (EC 5.4.2.2, 5.4.2.7), encoded by PGM2 or PGM1. KEGG R01057.
- H2O + ADP-D-ribose ⇌ 2 H(+) + AMP + D-ribose 5-phosphate in the intracellular. ADP-ribose ribophosphohydrolase (EC 3.6.1.-, 3.6.1.13, 3.6.1.21, 3.6.1.53), encoded by NUDT5 or ADPRM or TRPM2 or NUDT9. KEGG R01054.
- H(+) + (2S)-2-[5-amino-1-(5-O-phosphonato-beta-D-ribosyl)imidazole-4-carboxamido]succinate + ADP + phosphate ⇌ ATP + L-aspartate(1-) + 5-amino-1-(5-phosphonato-D-ribosyl)imidazole-4-carboxylate in the intracellular. 1-(5-Phosphoribosyl)-5-amino-4-carboxyimidazole:L-aspartate ligase (ADP-forming) (EC 6.3.2.6), encoded by PAICS. KEGG R04591.
- H2O + ATP ⇌ H(+) + ADP + phosphate in the intracellular. ATP phosphohydrolase (EC 3.6.3.6), encoded by ENTPD8 or ENTPD3 or ENTPD1 or NTPCR. KEGG R00086.
- ATP + ADP ⇌ ATP + ADP in the intracellular. ATP:ADP phosphatransferase (EC 2.4.2.12, 2.7.4.6, 3.6.4.10), encoded by LOC103892831 or NME2 or NME4 or NME7 or NME7 or NME5 or NME6 or PKM or PKLR. KEGG R00124.
- H2O + ADP ⇌ H(+) + AMP + phosphate in the intracellular. ADP phosphohydrolase (EC 3.1.3.1, 3.1.3.10, 3.1.3.2, 3.1.3.26, 3.1.3.31, 3.1.3.49, 3.1.3.8, 3.1.4.1, 3.1.4.16, 3.1.4.37, 3.6.1.1, 3.6.1.15, 3.6.1.18, 3.6.1.22, 3.6.1.42, 3.6.1.5, 3.6.1.53, 3.6.1.6, 3.6.1.9, 3.6.3.32, 3.6.4.2, 3.6.4.9), encoded by ENTPD8 or ENTPD3 or ENTPD1. KEGG R00122.
- AMP + ATP ⇌ 2 ADP in the intracellular. ATP:AMP phosphotransferase (EC 2.7.4.3), encoded by AK1 or AK2 or AK4 or AK5 or AK7. KEGG R00127.
- H(+) + AMP + ADP ⇌ adenosine + ATP in the intracellular. ATP:adenosine 5'-phosphotransferase (EC 2.7.1.20, 2.7.1.74), encoded by ADK or DCK or NT5C2 or NT5M or NT5C3A or NT5C3B or NT5C or NT5C1A or NT5C1B or NT5E. KEGG R00185.
- adenosine + phosphate ⇌ AMP + H2O in the intracellular. Adenosine 5'-monophosphate phosphohydrolase (EC 3.1.3.1, 3.1.3.2, 3.1.3.31, 3.1.3.5, 3.1.3.6, 3.6.1.11, 3.6.1.5, 3.6.1.9), encoded by NT5C2 or NT5M or NT5C3A or NT5C3B or NT5C or NT5C1A or NT5C1B or NT5E or DCK or ADK. KEGG R00183.
- adenosine + phosphate ⇌ adenine + alpha-D-ribose 1-phosphate(2-) in the intracellular. Adenosine:phosphate alpha-D-ribosyltransferase (EC 2.4.2.1, 2.4.2.28), encoded by 100454110. KEGG R01561.
- H2O + adenosine ⇌ adenine + beta-D-ribose in the intracellular. Adenosine ribohydrolase (EC 3.2.2.1, 3.2.2.7, 3.2.2.8), encoded by 100454110. KEGG R01245.
- guanine + alpha-D-ribose 1-phosphate(2-) ⇌ guanosine + phosphate in the intracellular. guanosine:phosphate alpha-D-ribosyltransferase (EC 2.4.2.1, 2.4.2.15), encoded by 100454110. KEGG R02147.
- H2O + allantoate ⇌ urea + (-)-ureidoglycolate in the intracellular. Allantoate amidinohydrolase (EC 3.5.3.4), encoded by ALLC. KEGG R02422.
- H(+) + 5-hydroxy-2-oxo-4-ureido-2,5-dihydro-1H-imidazole-5-carboxylate ⇌ 5-hydroxyisouric acid + H2O in the intracellular. 5-hydroxyisourate amidohydrolase (EC 3.5.2.17), encoded by LOC100440274. KEGG R06601.
- 2 H(+) + guanosine 3',5'-bis(diphosphate) + phosphate ⇌ H(+) + guanosine 3'-diphosphate 5'-triphosphate + H2O in the intracellular. guanosine 3'-diphosphate 5'-triphosphate 5'-phosphohydrolase (EC 3.6.1.11, 3.6.1.40), encoded by PRUNE1. KEGG R03409.
- H2O + 3'-phosphoadenosine-5'-phosphosulfate ⇌ 2 H(+) + adenosine 3',5'-bisphosphate + sulfate in the intracellular. 3'-phosphoadenylyl-sulfate sulfohydrolase (EC 2.8.2.-, 3.6.1.9, 3.6.2.2), encoded by ENPP3 or ENPP1. KEGG R00507.
- 2 H(+) + AMP + ATP ⇌ P(1),P(4)-bis(5'-adenosyl) tetraphosphate(4-) + H2O in the intracellular. P1,P4-bis(5'-adenosyl)-tetraphosphate adenylohydrolase (EC 3.6.1.17, 3.6.1.61), encoded by NUDT2. KEGG R00184.
- dIDP + ATP ⇌ dITP + ADP in the intracellular. ATP:dIDP phosphotransferase (EC 2.7.4.6), encoded by LOC103892831 or NME2 or NME4 or NME7 or NME7 or NME5 or NME6. KEGG R03530.
- H2O + P(1),P(3)-bis(5'-adenosyl) triphosphate(4-) ⇌ 2 H(+) + AMP + ADP in the intracellular. P1,P3-bis(5'-adenosyl)-triphosphate adenylohydrolase (EC 3.6.1.29), encoded by FHIT. KEGG R00187.
- H(+) + ATP + IDP ⇌ ITP(3-) + ADP in the intracellular. ATP:IDP phosphotransferase (EC 2.7.4.6), encoded by LOC103892831 or NME2 or NME4 or NME7 or NME7 or NME5 or NME6. KEGG R00722.
- H2O + ITP(3-) ⇌ H(+) + phosphate + IDP in the intracellular. ITP phosphohydrolase (EC 3.1.3.2, 3.6.1.15, 3.6.1.28, 3.6.1.3, 3.6.1.5, 3.6.1.6, 3.6.1.9, 3.6.4.1, 3.6.4.13, 3.6.4.2, 3.6.4.8, 3.6.4.9, 3.6.5.3, 3.6.5.6), encoded by ENTPD8 or ENTPD3 or ENTPD1. KEGG R00719.

Genes: PKM, PKLR, LOC103892831, NME2, NME4, NME7, NME5, NME6, PRPS1, PRPS2, PRPS1L1, PGM2, PGM1, RRM2B, RRM1, RRM2, XDH, PPAT, GART, MTHFD1, ATIC, MTHFD1L, ADSL, PAICS, PNPT1, PDE1C, PDE1A, PDE7A, PDE11A, PDE4C, LOC100440902, PDE10A, PDE2A, PDE3A, PDE8B, PDE7B, PDE1B, PDE8A, PDE4D, PDE3B, PDE4B, ADCY3, ADCY7, ADCY6, ADCY2, ADCY9, ADCY1, ADCY5, ADCY10, ADCY8, ADCY4, POLR1B, POLR2E, POLR1A, POLR2F, POLR3B, POLR3C, POLR2A, POLR3GL, POLR1H, POLR2C, POLR1C, POLR2D, POLR2J, POLR2B, POLR2I, POLR2G, POLR3A, POLR2H, POLR3G, POLR3D, POLR2K, POLR1E, POLR3F, LOC100457679, POLR3E, POLR3K, POLR1F, POLE3, POLA1, POLA2, PRIM2, POLD3, POLE4, POLD1, POLE, PRIM1, POLD2, POLD4, POLE2, POLG, REV3L, POLG2, ENTPD8, ENTPD3, ENTPD1, NTPCR, AK1, AK2, AK4, AK5, AK7, ADSS1, ADSS2, AMPD2, AMPD1, AMPD3, NT5C2, NT5M, NT5C3A, NT5C3B, NT5C, NT5C1A, NT5C1B, NT5E, DCK, ADK, APRT, ADA, 100454110, ENTPD4, ENTPD6, ENTPD5, CANT1, LOC100433503, LOC100434247, GMPR, LOC100442769, IMPDH2, GMPS, HPRT1, GUK1, GDA, ALLC, LOC100440274, HDDC3, PRUNE1, DGUOK, GUCY1A1, GUCY1B1, NPR2, NPR1, GUCY2D, LOC100445008, GUCY1A2, GUCY2F, GUCY2C, PDE6A, PDE6H, PDE6D, PDE6C, PDE6G, PDE5A, PDE9A, PDE6B, PAPSS2, PAPSS1, BPNT2, BPNT1, ENPP3, ENPP1, PFAS, ITPA, NUDT2, NUDT5, ADPRM, TRPM2, NUDT9, FHIT, URAD

Subsystem: Purine metabolism